Pathway: Ascorbate and aldarate metabolism - Xanthomonas citri subsp. citri UI6
KEGG pathway xcj00053
Organism: Xanthomonas citri subsp. citri UI6 (Prokaryotes > Bacteria > other Gammaproteobacteria > Xanthomonas)
Projected from a reference pathway through KEGG orthologs, so not all of it need apply to this organism.
Class: Metabolism > Carbohydrate metabolism

UDP-GlcA/GalA biosynthesis, UDP-Glc => UDP-GlcA => UDP-GalA (module M00999, complete in this genome):
1) UDP-glucose => UDP-glucuronate. UDP-glucose + H2O + 2 NAD+ <=> UDP-glucuronate + 2 NADH + 2 H+ (R00286, EC 1.1.1.22). Catalysed by UDPglucose 6-dehydrogenase: J158_01700, J158_03742.
2) UDP-glucuronate <=> UDP-D-galacturonate (R01385, EC 5.1.3.6). Catalysed by UDP-glucuronate 4-epimerase: J158_04063.

Further reactions:
  L-Gulonate <=> L-Gulono-1,4-lactone. L-Gulono-1,4-lactone + H2O <=> L-Gulonate (R02933, EC 3.1.1.17). Catalysed by gluconolactonase: J158_00667, J158_04382.
  L-Galactose => L-Galactono-1,4-lactone. L-Galactose + NAD+ <=> L-Galactono-1,4-lactone + NADH + H+ (R07675, EC 1.1.1.122). Catalysed by D-threo-aldose 1-dehydrogenase: J158_00273, J158_04319.
  D-Glucuronolactone <=> D-Glucarate. D-Glucuronolactone + NAD+ + 2 H2O <=> D-Glucarate + NADH + H+ (R02957, EC 1.2.1.3). Catalysed by aldehyde dehydrogenase (NAD+): J158_01006, J158_04373.
  2,5-Dioxopentanoate <=> 2-Oxoglutarate. 2,5-Dioxopentanoate + NADP+ + H2O <=> 2-Oxoglutarate + NADPH + H+ (R00264, EC 1.2.1.26, 1.2.1.3). Catalysed by aldehyde dehydrogenase (NAD+): J158_01006, J158_04373; 2,5-dioxopentanoate dehydrogenase: J158_02713.
  L-Arabinono-1,4-lactone <=> L-Arabinonate. L-Arabinono-1,4-lactone + H2O <=> L-Arabinonate (R02526, EC 3.1.1.15). Catalysed by L-arabinonolactonase: J158_01906.

Modules complete in this genome:
  UDP-GlcA/GalA biosynthesis, UDP-Glc => UDP-GlcA => UDP-GalA (M00999)
